Path2Models BMID000000141672: Carbon fixation in photosynthetic organisms
Organism: Buchnera aphidicola subsp. Acyrthosiphon pisum (strain APS)
11 reactions and 15 genes.
The model assigns no subsystems; reactions are grouped by the KEGG pathway of their KEGG reaction, so a group may be only a fragment of its pathway. Arrows are two-way because the pipeline did not curate directions.

reaction | equation | compartment | EC | gene rule | PMID
D-fructose-1,6-bisphosphate D-glyceraldehyde-3-phosphate-lyase (glycerone-phosphate-forming) | D-fructofuranose 1,6-bisphosphate(4-) <=> D-glyceraldehyde 3-phosphate + glycerone phosphate | intracellular | 4.1.2.13 | BU451 or MetaCyc_BU451_MONOMER | -
D-glyceraldehyde-3-phosphate:NAD+ oxidoreductase (phosphorylating) | H(+) + NADH(2-) + 3-phosphonato-D-glyceroyl phosphate(4-) <=> D-glyceraldehyde 3-phosphate + NAD(+) + phosphate | intracellular | 1.2.1.12, 1.2.1.13, 1.2.1.59 | BU298 or MetaCyc_BU298_MONOMER | -
D-glyceraldehyde-3-phosphate aldose-ketose-isomerase | glycerone phosphate <=> D-glyceraldehyde 3-phosphate | intracellular | 5.3.1.1 | BU307 or MetaCyc_BU307_MONOMER | -
Sedoheptulose-7-phosphate:D-glyceraldehyde-3-phosphate glycolaldehyde transferase | sedoheptulose 7-phosphate(2-) + D-glyceraldehyde 3-phosphate <=> D-xylulose 5-phosphate(2-) + D-ribose 5-phosphate | intracellular | 2.2.1.1 | BU094 or MetaCyc_BU094_MONOMER | -
D-ribose-5-phosphate aldose-ketose-isomerase | D-ribulose 5-phosphate(2-) <=> D-ribose 5-phosphate | intracellular | 5.3.1.20, 5.3.1.6 | BU411 or MetaCyc_BU411_MONOMER | -
D-Ribulose-5-phosphate 3-epimerase | D-xylulose 5-phosphate(2-) <=> D-ribulose 5-phosphate(2-) | intracellular | 5.1.3.1 | BU537 or MetaCyc_BU537_MONOMER | -
D-Fructose 6-phosphate:D-glyceraldehyde-3-phosphate glycolaldehyde transferase | D-xylulose 5-phosphate(2-) + D-erythrose 4-phosphate(2-) <=> D-glyceraldehyde 3-phosphate + beta-D-fructofuranose 6-phosphate(2-) | intracellular | 2.2.1.1 | BU094 or MetaCyc_BU094_MONOMER | -
D-glyceraldehyde-3-phosphate:NADP+ oxidoreductase (phosphorylating) | H(+) + 3-phosphonato-D-glyceroyl phosphate(4-) + NADPH <=> NADP(+) + D-glyceraldehyde 3-phosphate + phosphate | intracellular | 1.2.1.13, 1.2.1.59 | BU298 | -
D-Fructose-1,6-bisphosphate 1-phosphohydrolase | H2O + D-fructofuranose 1,6-bisphosphate(4-) <=> beta-D-fructofuranose 6-phosphate(2-) + phosphate | intracellular | 3.1.3.11 | BU305 | -
Sedoheptulose 1,7-bisphosphate D-glyceraldehyde-3-phosphate-lyase | D-erythrose 4-phosphate(2-) + glycerone phosphate <=> sedoheptulose 1,7-bisphosphate(4-) | intracellular | 4.1.2.-, 4.1.2.13 | BU451 | -
ATP:3-phospho-D-glycerate 1-phosphotransferase | 3-phosphonato-D-glyceroyl phosphate(4-) + ADP <=> 3-phospho-D-glycerate + ATP | intracellular | 2.7.2.3 | BU450 or MetaCyc_BU450_MONOMER | -